Cardiolipin Biosynthesis CL(15:0/a-17:0/a-17:0/22:0) (SMP0222711)

Organism: Homo sapiens
Category: Metabolite Pathway / Metabolic

Description
Cardiolipin (CL) is an important component of the inner mitochondrial membrane where it constitutes about 20% of the total lipid composition. It is essential for the optimal function of numerous enzymes that are involved in mitochondrial energy metabolism (Wikipedia). Cardiolipin biosynthesis occurs mainly in the mitochondria, but there also exists an alternative synthesis route for CDP-diacylglycerol that takes place in the endoplasmic reticulum. This second route may supplement this pathway. All membrane-localized enzymes are coloured dark green in the image. First, dihydroxyacetone phosphate (or glycerone phosphate) from glycolysis is used by the cytosolic enzyme glycerol-3-phosphate dehydrogenase [NAD(+)] to synthesize sn-glycerol 3-phosphate. Second, the mitochondrial outer membrane enzyme glycerol-3-phosphate acyltransferase esterifies an acyl-group to the sn-1 position of sn-glycerol 3-phosphate to form 1-acyl-sn-glycerol 3-phosphate (lysophosphatidic acid or LPA). Third, the enzyme 1-acyl-sn-glycerol-3-phosphate acyltransferase converts LPA into phosphatidic acid (PA or 1,2-diacyl-sn-glycerol 3-phosphate) by esterifying an acyl-group to the sn-2 position of the glycerol backbone. PA is then transferred to the inner mitochondrial membrane to continue cardiolipin synthesis. Fourth, magnesium-dependent phosphatidate cytidylyltransferase catalyzes the conversion of PA into CDP-diacylglycerol. Fifth, CDP-diacylglycerol--glycerol-3-phosphate 3-phosphatidyltransferase synthesizes phosphatidylglycerophosphate (PGP). Sixth, phosphatidylglycerophosphatase and protein-tyrosine phosphatase dephosphorylates PGP to form phosphatidylglycerol (PG). Last, cardiolipin synthase catalyzes the synthesis of cardiolipin by transferring a phosphatidyl group from a second CDP-diacylglycerol to PG. It requires a divalent metal cation cofactor.

Reactions among these elements
1. Dihydroxyacetone phosphate + NADH => Glycerol 3-phosphate + NAD; catalysed by Glycerol-3-phosphate dehydrogenase [NAD(+)], cytoplasmic (GPD1)
2. CDP-DG(15:0/15:0) + Glycerol 3-phosphate => PGP(15:0/15:0) + Cytidine monophosphate; catalysed by CDP-diacylglycerol--glycerol-3-phosphate 3-phosphatidyltransferase, mitochondrial

Proteins
Glycerol-3-phosphate dehydrogenase [NAD(+)], cytoplasmic (GPD1, P21695); 1-Acyl-sn-glycerol-3-phosphate acyltransferase epsilon (AGPAT5, Q9NUQ2); Phosphatidate cytidylyltransferase 2 (CDS2, O95674); CDP-diacylglycerol--glycerol-3-phosphate 3-phosphatidyltransferase, mitochondrial (PGS1, Q32NB8); Phosphatidylglycerophosphatase and protein-tyrosine phosphatase 1 (PTPMT1, Q8WUK0); Cardiolipin synthase (CRLS1, Q9UJA2); Glycerol-3-phosphate acyltransferase

Genes in the diagram
GPAM

Metabolites
CDP-DG(15:0/15:0); Coenzyme A; Cytidine monophosphate; Cytidine triphosphate; Dihydroxyacetone phosphate; Glycerol 3-phosphate; Hydrogen Ion; LysoPA(15:0/0:0); NAD; NADH; Oleoyl-CoA; PA(15:0/15:0); PG(16:0/16:0); PGP(15:0/15:0); Phosphate; Pyrophosphate; Tetradecanoyl-CoA ; Water

References
PMID 16678169, PMID 21173190, PMID 22409430, PMID 18238778, PMID 24549054, PMID 7772607, PMID 14702039, PMID 17974005